Pentose phosphate pathway in Helcococcus sueciensis DSM 17243
Subsystem of 1121947.8 (emmamglass/ProbioticsAndWomensHealth), a genome-scale metabolic model of Helcococcus sueciensis DSM 17243. It holds 12 reactions and 21 genes.
The model file names no subsystems; reactions are grouped by the subsystem or pathway that their identifiers have in BiGG, VMH, KEGG or MetaCyc, so a group may be only a fragment of its pathway.
Gene identifiers with a prefix, such as cbe:Cbei_4646, appear to be sequence matches in KEGG and can belong to other species.

reaction | equation | compartment | EC | gene rule | PMID
rxn16622_c: D-Arabino-Hex-3-Ulose-6-Phosphate Isomerase | D-arabino-6-Phospho-hex-3-ulose <-> 6-O-phosphonato-beta-D-fructofuranose | cytosol | 5.3.1.27 | cbe:Cbei_4646 | -
rxn27536_c: D-Fructose 6-phosphate:D-glyceraldehyde-3-phosphate glycolaldehyde transferase | D-Xylulose5-phosphate + D-Erythrose4-phosphate <-> Glyceraldehyde3-phosphate + 6-O-phosphonato-beta-D-fructofuranose | cytosol | 2.2.1.1 | ctc:CTC_01332 or ciu:G4D55_01465 or ciu:G4D55_01460 | -
rxn34273_c: Transketolase | D-Xylulose5-phosphate + alpha-D-Ribose 5-phosphate <-> Sedoheptulose7-phosphate + Glyceraldehyde3-phosphate | cytosol | 2.2.1.1 | ctc:CTC_01332 or ciu:G4D55_01465 or ciu:G4D55_01460 | -
rxn03884_c: 2-Dehydro-3-Deoxy-D-Gluconate-6-Phosphate D-Glyceraldehyde-3-Phosphate-Lyase | 2-Keto-3-deoxy-6-phosphogluconate <-> Pyruvate + Glyceraldehyde3-phosphate | cytosol | 4.1.2.-, 4.1.2.14 | cpas:Clopa_0712 or str:Sterm_3865 | -
rxn00784_c: 2-Deoxy-D-Ribose-5-Phosphate Acetaldehyde-Lyase (D-Glyceraldehyde-3-Phosphate-Forming) | deoxyribose-5-phosphate <-> Acetaldehyde + Glyceraldehyde3-phosphate | cytosol | 4.1.2.4 | cpy:Cphy_0753 | -
rxn33318_c: Transaldolase | Glyceraldehyde3-phosphate + Sedoheptulose7-phosphate <-> D-fructose-6-phosphate + D-Erythrose4-phosphate | cytosol | 2.2.1.2 | stea:C0679_02640 | -
rxn33469_c: Ribokinase | D-Ribose + ATP <-> ADP + H+ + ribose-5-phosphate | cytosol | 2.7.1.15 | ols:Olsu_1407 or phei:NCTC12003_01174 or mbj:KQ51_01759 or sera:Ser39006_001455 or blau:DQQ01_03490 or eio:H9L01_01590 or rgn:RGna_06885 | -
rxn38284_c: 5-phosphoribose isomerase | ribose-5-phosphate <-> D-Ribulose5-phosphate | cytosol | 5.3.1.6 | taz:TREAZ_2070 or acg:AWM71_05240 | -
rxn28146_c: Erythrose-4-Phosphate Epimerase | D-Ribulose5-phosphate <-> D-Xylulose5-phosphate | cytosol | 5.1.3.1 | lia:JL58_03770 or pbq:C3V37_02000 | -
rxn38273_c: 5-phosphoribose pyrophosphorylase | ATP + ribose-5-phosphate <-> AMP + H+ + PRPP | cytosol | 2.7.6.1 | pmic:NW74_04550 | -
rxn01987_c: Deoxyribokinase | deoxyribose-5-phosphate + ADP + H+ <-> Thyminose + ATP | cytosol | 2.7.1.15 | ols:Olsu_1407 or phei:NCTC12003_01174 or mbj:KQ51_01759 or sera:Ser39006_001455 or blau:DQQ01_03490 or eio:H9L01_01590 or rgn:RGna_06885 | -
rxn34262_c: Phosphoglucomutase | Ribose 1-phosphate <-> alpha-D-Ribose 5-phosphate | cytosol | 5.4.2.2, 5.4.2.7 | sll:SLITO_v1c08020 | -

Genes: cbe:Cbei_4646, ctc:CTC_01332, ciu:G4D55_01465, ciu:G4D55_01460, ols:Olsu_1407, phei:NCTC12003_01174, mbj:KQ51_01759, sera:Ser39006_001455, blau:DQQ01_03490, eio:H9L01_01590, rgn:RGna_06885, cpas:Clopa_0712, str:Sterm_3865, sll:SLITO_v1c08020, taz:TREAZ_2070, acg:AWM71_05240, cpy:Cphy_0753, lia:JL58_03770, pbq:C3V37_02000, pmic:NW74_04550, stea:C0679_02640